Riboflavin metabolism in an organism or community that the file does not name
Subsystem of 1496.2748.PATRIC.KEGGprot.bhi (csbl/cdifficile_diet_interactions), a genome-scale metabolic model of an organism or community that the file does not name. It holds 10 reactions and 15 genes.
The model file names no subsystems; reactions are grouped by the subsystem or pathway that their identifiers have in BiGG, VMH, KEGG or MetaCyc, so a group may be only a fragment of its pathway.
The model names genes by KEGG entries, such as bha:BH0497. These are probably homologs, not this organism's own genes.

reaction | equation | compartment | EC | gene rule | PMID
rxn31834_c: 5-amino-6-(5-phosphoribitylamino)uracil phosphatase | 5-Amino-6--5-phosphoribitylaminouracil + H2O -> 4--1-D-Ribitylamino-5-aminouracil + Phosphate | cytosol | 3.1.3.-, 3.1.3.104 | bha:BH0497 or vhl:BME96_15615 or sje:AAV35_001515 or ebm:SG0102_09960 or bso:BSNT_06749 or erm:EYR00_04730 or fpd:CTM68_09610 | -
rxn32021_c: 5-amino-6-(D-ribitylamino)uracil butanedionetransferase | 3-4-dihydroxy-2-butanone4-phosphate + 4--1-D-Ribitylamino-5-aminouracil -> 6-7-Dimethyl-8--1-D-ribityllumazine + 2 H2O + Phosphate + H+ | cytosol | 2.5.1.78 | cdc:CD196_1620 | -
rxn32591_c: 6,7-Dimethyl-8-(1-D-ribityl)lumazine:6,7-dimethyl-8-(1-D-ribityl) | H+ + 2 6-7-Dimethyl-8--1-D-ribityllumazine -> Riboflavin + 4--1-D-Ribitylamino-5-aminouracil | cytosol | 2.5.1.9 | cdf:CD630_16990 | -
rxn32424_c: ATP:riboflavin 5'-phosphotransferase | ATP + Riboflavin <-> ADP + FMN | cytosol | 2.7.1.26 | sbr:SY1_23010 or cdc:CD196_1177 or fsa:C5Q98_01020 | -
rxn38689_c: Fmn Hydrolase | H2O + FMN -> Phosphate + H+ + Riboflavin | cytosol | 3.1.3.-, 3.1.3.102, 3.1.3.2 | ebm:SG0102_09960 or erm:EYR00_04730 | -
rxn33129_c: ATP:FMN adenylyltransferase | ATP + FMN -> PPi + FAD | cytosol | 2.7.7.2 | sbr:SY1_23010 or cdc:CD196_1177 or fsa:C5Q98_01020 | -
rxn33143_c: 5-Amino-6-(5-Phosphoribitylamino)Uracil:Nadp+ 1'-Oxidoreductase | NADP + 5-Amino-6--5-phosphoribitylaminouracil <-> NADPH + H+ + 5-Amino-6--5-phosphoribosylaminouracil | cytosol | 1.1.1.193 | cdc:CD196_1623 | -
rxn32287_c: GTP 7,8-8,9-dihydrolase (diphosphate-forming) | 3 H2O + GTP -> PPi + Formate + 3 H+ + 2,5-Diamino-6-(5'-phosphoribosylamino)-4-pyrimidineone | cytosol | 3.5.4.25 | arn:CGK93_10245 or cdf:CD630_16980 | -
rxn32932_c: 2,5-Diamino-6-hydroxy-4-(5-phosphoribosylamino)-pyrimidine 2-aminohydrolase | 2,5-Diamino-6-(5'-phosphoribosylamino)-4-pyrimidineone + H2O + H+ -> 5-Amino-6--5-phosphoribosylaminouracil + NH3 | cytosol | 3.5.4.26 | cdc:CD196_1623 | -
rxn32814_c: 3,4-Dihydroxy-2-butanone 4-phosphate synthase | D-Ribulose5-phosphate -> Formate + H+ + 3-4-dihydroxy-2-butanone4-phosphate | cytosol | 4.1.99.12 | cdf:CD630_16980 | -